# Biosynthesis of various plant secondary metabolites - Mycolicibacterium smegmatis INHR2
KEGG pathway msh00999
Organism: Mycolicibacterium smegmatis INHR2 (Prokaryotes > Bacteria > Actinomycetota > Mycolicibacterium)
The steps and any description are KEGG's general ones. This genome's genes are matched to them by orthology.
Class: Metabolism > Biosynthesis of other secondary metabolites

[Reactions]
L-Methionine => S-Adenosyl-L-methionine. Orthophosphate + Diphosphate + S-Adenosyl-L-methionine <=> ATP + L-Methionine + H2O (R00177, EC 2.5.1.6). Catalysed by S-adenosylmethionine synthetase: LI98_15210.
cis-beta-D-Glucosyl-2-hydroxycinnamate => cis-2-Hydroxycinnamate. cis-beta-D-Glucosyl-2-hydroxycinnamate + H2O <=> cis-2-Hydroxycinnamate + D-Glucose (R04998, EC 3.2.1.21). Catalysed by beta-glucosidase: LI98_12725; beta-glucosidase: LI98_25445.
